Pathway: Inositol phosphate metabolism - Pseudoalteromonas maricaloris SCSIO 43202
KEGG pathway pfli00562
Organism: Pseudoalteromonas maricaloris SCSIO 43202 (Prokaryotes > Bacteria > other Gammaproteobacteria > Pseudoalteromonas)
Genes are placed on KEGG's reference pathway by orthology. The organism may not use every step.
Class: Metabolism > Carbohydrate metabolism

Reactions
1D-myo-Inositol 3-phosphate => myo-Inositol. 1D-myo-Inositol 3-phosphate + H2O <=> myo-Inositol + Orthophosphate (R01187, EC 3.1.3.25). Catalysed by myo-inositol-1(or 4)-monophosphatase: CTT31_15380.
Inositol 1-phosphate => myo-Inositol. Inositol 1-phosphate + H2O <=> myo-Inositol + Orthophosphate (R01185, EC 3.1.3.25). Catalysed by myo-inositol-1(or 4)-monophosphatase: CTT31_15380.
3-Oxopropanoate => Acetyl-CoA. 3-Oxopropanoate + CoA + NAD+ <=> Acetyl-CoA + CO2 + NADH + H+ (R00705, EC 1.2.1.18, 1.2.1.27). Catalysed by malonate-semialdehyde dehydrogenase (acetylating) / methylmalonate-semialdehyde dehydrogenase: mmsA (CTT31_09895).
3-Oxopropanoate => Acetyl-CoA. 3-Oxopropanoate + CoA + NADP+ <=> Acetyl-CoA + CO2 + NADPH + H+ (R00706, EC 1.2.1.18). Catalysed by malonate-semialdehyde dehydrogenase (acetylating) / methylmalonate-semialdehyde dehydrogenase: mmsA.
Glycerone phosphate => D-Glyceraldehyde 3-phosphate. D-Glyceraldehyde 3-phosphate <=> Glycerone phosphate (R01015, EC 5.3.1.1). Catalysed by triosephosphate isomerase (TIM): CTT31_10735.
myo-Inositol 4-phosphate => myo-Inositol. myo-Inositol 4-phosphate + H2O <=> myo-Inositol + Orthophosphate (R01186, EC 3.1.3.25). Catalysed by myo-inositol-1(or 4)-monophosphatase: CTT31_15380.
